Reactions with no subsystem in Bacillus atrophaeus (strain 1942) (part 5 of 6)
Subsystem of Path2Models BMID000000140542, a genome-scale metabolic model of Bacillus atrophaeus (strain 1942). It holds 791 reactions and 502 genes.

542. MNXR63860_i, EC 2.7.7.77
   H(+) + MoO2-molybdopterin cofactor + GTP ⇌ diphosphate(3-) + Mo(VI)-molybdopterin guanine dinucleotide  (intracellular)
   Genes: MetaCyc_GHTA_1000_MONOMER or MetaCyc_GHTA_1003_MONOMER

543. RXN66-483
   a 2-methyl branched 2,3,4-saturated fatty acid: + CoA + ATP ⇌ a 2-methyl branched 2,3,4-saturated fatty acyl-CoA: + diphosphate(3-) + AMP  (intracellular)
   Genes: MetaCyc_GHTA_2411_MONOMER or MetaCyc_GHTA_4204_MONOMER or MetaCyc_GHTA_571_MONOMER

544. MNXR2015_i, EC 6.2.1.3
   diphosphate(3-) + AMP + linoleoyl-CoA(4-) ⇌ CoA + linoleate + ATP  (intracellular)
   Genes: MetaCyc_GHTA_2411_MONOMER or MetaCyc_GHTA_2506_MONOMER or MetaCyc_GHTA_4204_MONOMER or MetaCyc_GHTA_571_MONOMER

545. MNXR64141_i, EC 6.2.1.-
   diphosphate(3-) + AMP + a 3-methyl-branched 2,3,4-saturated fatty acyl-CoA ⇌ CoA + ATP + a 3-methyl-branched 2,3,4-saturated fatty acid  (intracellular)
   Genes: MetaCyc_GHTA_2411_MONOMER or MetaCyc_GHTA_4204_MONOMER or MetaCyc_GHTA_571_MONOMER

546. MNXR24126_i
   diphosphate(3-) + AMP + a tRNA 2-thiouridine34 + a [TusE sulfur carrier protein]-L-cysteine ⇌ a tRNA uridine34 + a [TusE sulfur carrier protein]-S-sulfanylcysteine + ATP  (intracellular)
   Genes: MetaCyc_GHTA_2297_MONOMER

547. GTP:GTP guanylyltransferase, EC 2.7.7.65
   2 diphosphate(3-) + c-di-GMP(2-) ⇌ 2 GTP  (intracellular)
   Genes: MetaCyc_GHTA_454_MONOMER or MetaCyc_GHTA_2515_MONOMER

548. ATP:2,3-dihydroxybenzoate adenylyltransferase, EC 2.7.7.58
   H(+) + ATP + 2,3-dihydroxybenzoate ⇌ diphosphate(3-) + 2,3-dihydroxybenzoyl 5'-adenylate(1-)  (intracellular)
   Genes: MetaCyc_GHTA_2781_MONOMER

549. MNXR21147_i
   AMP + 2,3-dihydroxybenzoate-VibB ⇌ 2,3-dihydroxybenzoyl 5'-adenylate(1-) + a VibB aryl-carrier protein  (intracellular)

550. MNXR21145_i
   2 H2O + dihydroxyphenyl-5-methyloxazoline-VibF + a VibB aryl-carrier protein ⇌ L-threonine zwitterion + 2,3-dihydroxybenzoate-VibB + a NRPS VibF  (intracellular)

551. MNXR21146_i
   bis(3-azaniumylpropyl)azanium + 2,3-dihydroxybenzoate-VibB ⇌ norspermidine-2,3-dihydroxybenzoate + H2O + a VibB aryl-carrier protein  (intracellular)

552. MNXR21148_i
   norspermidine-2,3-dihydroxybenzoate + dihydroxyphenyl-5-methyloxazoline-VibF ⇌ dihydroxyphenyl-5-methyloxazoline-norspermidine-2,3-dihydroxybenzoate + a NRPS VibF  (intracellular)

553. MNXR21149_i
   vibriobactin + a NRPS VibF ⇌ dihydroxyphenyl-5-methyloxazoline-norspermidine-2,3-dihydroxybenzoate + dihydroxyphenyl-5-methyloxazoline-VibF  (intracellular)

554. fluoroacetaldehyde:L-threonine aldehydetransferase, EC 2.2.1.8
   4-fluoro-L-threonine zwitterion + acetaldehyde ⇌ L-threonine zwitterion + fluoroacetaldehyde  (intracellular)

555. MNXR22341_i, EC 6.2.1.3
   diphosphate(3-) + AMP + 3-[(3aS,4S,7aS)-7a-methyl-1,5-dioxo-octahydro-1H-inden-4-yl]propanoyl-CoA ⇌ CoA + ATP + 9,17-dioxo-1,2,3,4,10,19-hexanorandrostan-5-oate  (intracellular)
   Genes: MetaCyc_GHTA_2411_MONOMER or MetaCyc_GHTA_2506_MONOMER or MetaCyc_GHTA_4204_MONOMER or MetaCyc_GHTA_571_MONOMER

556. CTP:N-acylneuraminate cytidylyltransferase, EC 2.7.7.43
   diphosphate(3-) + CMP-N-acyl-beta-neuraminate ⇌ N-acylneuraminate + CTP(3-)  (intracellular)
   Genes: MetaCyc_GHTA_3262_MONOMER

557. MNXR20176_i, EC 6.3.4.15
   a biotinylated [BCCP monomer] + diphosphate(3-) + AMP ⇌ a [biotin-carboxyl-carrier protein monomer] + ATP + biotin  (intracellular)

558. MNXR55347_i, EC 6.2.1.3
   diphosphate(3-) + AMP + α-linolenoyl-CoA ⇌ CoA + ATP + alpha-linolenate  (intracellular)
   Genes: MetaCyc_GHTA_2411_MONOMER or MetaCyc_GHTA_2506_MONOMER or MetaCyc_GHTA_4204_MONOMER or MetaCyc_GHTA_571_MONOMER

559. geranylgeranyl-diphosphate:geranylgeranyl-diphosphate geranylgeranyltransferase, EC 2.5.1.-, 2.5.1.99
   2 Geranylgeranyl diphosphate ⇌ 2 diphosphate(3-) + all-trans-phytoene  (intracellular)
   Genes: MetaCyc_GHTA_625_MONOMER

560. MNXR63945_i, EC 3.1.7.2
   H(+) + diphosphate(3-) + GTP ⇌ H(+) + guanosine 3'-diphosphate 5'-triphosphate + H2O  (intracellular)
   Genes: MetaCyc_GHTA_2308_MONOMER

561. MNXR64146_i, EC 6.2.1.-
   diphosphate(3-) + AMP + a (R)-2-hydroxy straight chain 2,3,4-saturated fatty acyl CoA ⇌ CoA + ATP + a (R)-2-hydroxy straight chain 2,3,4-saturated fatty acid  (intracellular)

562. MNXR62670_i, EC 6.2.1.3
   2 H(+) + 3-oxocholest-4-en-26-oate + CoA + ATP ⇌ diphosphate(3-) + AMP + 3-oxocholest-4-en-26-oyl-CoA  (intracellular)
   Genes: MetaCyc_GHTA_2411_MONOMER or MetaCyc_GHTA_2506_MONOMER or MetaCyc_GHTA_4204_MONOMER or MetaCyc_GHTA_571_MONOMER

563. MNXR62927_i, EC 2.5.1.32
   2 trans,trans,cis-Geranylgeranyl diphosphate ⇌ 2 diphosphate(3-) + 15-cis-phytoene  (intracellular)
   Genes: MetaCyc_GHTA_625_MONOMER

564. MNXR62726_i, EC 6.2.1.3
   diphosphate(3-) + AMP + eicosapentaenoyl-CoA ⇌ CoA + all-cis-5,8,11,14,17-icosapentaenoate + ATP  (intracellular)
   Genes: MetaCyc_GHTA_2411_MONOMER or MetaCyc_GHTA_2506_MONOMER or MetaCyc_GHTA_4204_MONOMER or MetaCyc_GHTA_571_MONOMER

565. MNXR3900_i, EC 3.6.1.-
   H2O + dATP ⇌ H(+) + diphosphate(3-) + dAMP  (intracellular)
   Genes: MetaCyc_GHTA_3062_MONOMER

566. MNXR1994_i, EC 6.2.1.3
   caprate + CoA + ATP ⇌ diphosphate(3-) + AMP + decanoyl-CoA  (intracellular)
   Genes: MetaCyc_GHTA_2411_MONOMER or MetaCyc_GHTA_2506_MONOMER or MetaCyc_GHTA_4204_MONOMER

567. acetyl-CoA:phosphinothricin N-acetyltransferase, EC 2.3.1.183
   H(+) + CoA + N-acetylphosphinatothricinate(2-) ⇌ acetyl-CoA(4-) + phosphinothricin(1-)  (intracellular)
   Genes: MetaCyc_GHTA_3257_MONOMER

568. MNXR1597_i, EC 2.3.1.57, 2.6.1.29
   H(+) + CoA + N(1)-acetylsperminium(3+) ⇌ acetyl-CoA(4-) + spermine(4+)  (intracellular)
   Genes: MetaCyc_GHTA_1375_MONOMER or MetaCyc_GHTA_3056_MONOMER

569. MNXR22800_i
   2 a biotinylated [BCCP monomer] ⇌ a biotinylated [BCCP dimer]  (intracellular)

570. Phosphoenolpyruvate:glycerone phosphotransferase, EC 2.7.1.121
   pyruvate + glycerone phosphate ⇌ glycerone + phosphoenolpyruvate  (intracellular)
   Genes: MetaCyc_GHTA_1164_MONOMER

571. MNXR21913_i, EC 3.1.1.86
   acetate + a rhamnogalacturonan type I ⇌ a 3-O-acetylated rhamnogalacturonan I + H2O  (intracellular)
   Genes: MetaCyc_GHTA_223_MONOMER or MetaCyc_GHTA_228_MONOMER

572. MNXR21912_i, EC 3.1.1.86
   acetate + a rhamnogalacturonan type I ⇌ a 2-O-acetylated rhamnogalacturonan I + H2O  (intracellular)
   Genes: MetaCyc_GHTA_223_MONOMER or MetaCyc_GHTA_228_MONOMER

573. MNXR23192_i
   H(+) + HSO(3)(-) ⇌ HSO(3)(-)  (intracellular)

574. MNXR21811_i, EC 1.8.99.1
   3 H2O + [DsrC] persulfide ⇌ HSO(3)(-) + a DsrC protein with an intramolecular disulfide bond  (intracellular)
   Genes: MetaCyc_GHTA_2953_MONOMER

575. MNXR21792_i
   a DsrC protein with an intramolecular disulfide bond ⇌ a DsrC sulfur carrier protein  (intracellular)

576. MNXR21790_i, EC 1.8.99.1
   3 H2O + [DsrC] persulfide ⇌ HSO(3)(-) + a DsrC sulfur carrier protein  (intracellular)
   Genes: MetaCyc_GHTA_2953_MONOMER

577. MNXR64198_i
   thioredoxin ⇌ thioredoxin disulfide + 2 e(-)  (intracellular)

578. MNXR63596_i, EC 1.8.4.11
   thioredoxin + a protein-L-methionine-(S)-S-oxide ⇌ thioredoxin disulfide + H2O + L-methionine zwitterion  (intracellular)
   Genes: MetaCyc_GHTA_1740_MONOMER

579. MNXR61744_i, EC 3.4.11.18
   H2O + a protein with N-terminal methionine ⇌ L-methionine zwitterion + a peptide  (intracellular)
   Genes: MetaCyc_GHTA_294_MONOMER or MetaCyc_GHTA_3895_MONOMER

580. MNXR61474_i, EC 1.8.4.12
   thioredoxin + a protein-L-methionine-(R)-S-oxide ⇌ thioredoxin disulfide + H2O + L-methionine zwitterion  (intracellular)
   Genes: MetaCyc_GHTA_1739_MONOMER

581. MNXR61958_i, EC 2.3.2.2
   5-L-glutamyl amino acid + a peptide ⇌ a (5-L-glutamyl)-L-peptide + an L-amino acid  (intracellular)
   Genes: MetaCyc_GHTA_1477_MONOMER or MetaCyc_GHTA_3209_MONOMER

582. MNXR36926_i, EC 3.4.13.9
   L-proline + an L-amino acid ⇌ a dipeptide with proline at carboxy terminal + H2O  (intracellular)
   Genes: MetaCyc_GHTA_959_MONOMER

583. MNXR61741_i, EC 3.4.11.-, 3.4.11.13, 3.4.11.22, 3.4.11.23
   H2O + protein polypeptide chain ⇌ an L-amino acid + a peptide  (intracellular)
   Genes: MetaCyc_GHTA_1019_MONOMER or MetaCyc_GHTA_2110_MONOMER

584. L-Ornithine:2-oxo-acid aminotransferase, EC 2.6.1.13
   L-ornithinium(1+) + a 2-oxocarboxylate ⇌ L-glutamic 5-semialdehyde zwitterion + an L-amino acid  (intracellular)
   Genes: MetaCyc_GHTA_3660_MONOMER

585. MNXR61740_i, EC 3.4.11.10, 3.4.11.24
   an L-amino acid + a peptide ⇌ a peptide  (intracellular)
   Genes: MetaCyc_GHTA_3449_MONOMER

586. MNXR61742_i, EC 3.4.11.15, 3.4.11.20, 3.4.11.21, 3.4.11.3, 3.4.11.6, 3.4.18.1, 3.4.21.-, 3.4.21.1, 3.4.21.10, 3.4.21.100, 3.4.21.102, 3.4.21.103, 3.4.21.106, 3.4.21.107, 3.4.21.108, 3.4.21.109, 3.4.21.112, 3.4.21.117, 3.4.21.118, 3.4.21.12, 3.4.21.19, 3.4.21.2, 3.4.21.20, 3.4.21.25, 3.4.21.26, 3.4.21.3, 3.4.21.34, 3.4.21.35, 3.4.21.36, 3.4.21.37, 3.4.21.39, 3.4.21.4, 3.4.21.48, 3.4.21.49, 3.4.21.50, 3.4.21.53, 3.4.21.57, 3.4.21.59, 3.4.21.61, 3.4.21.62, 3.4.21.63, 3.4.21.64, 3.4.21.65, 3.4.21.66, 3.4.21.67, 3.4.21.70, 3.4.21.71, 3.4.21.76, 3.4.21.78, 3.4.21.79, 3.4.21.80, 3.4.21.81, 3.4.21.82, 3.4.21.90, 3.4.21.91, 3.4.21.92, 3.4.21.93, 3.4.21.94, 3.4.21.96, 3.4.21.97, 3.4.21.99, 3.4.22.1, 3.4.22.10, 3.4.22.15, 3.4.22.16, 3.4.22.2, 3.4.22.25, 3.4.22.27, 3.4.22.3, 3.4.22.30, 3.4.22.31, 3.4.22.32, 3.4.22.33, 3.4.22.34, 3.4.22.35, 3.4.22.37, 3.4.22.38, 3.4.22.39, 3.4.22.41, 3.4.22.42, 3.4.22.43, 3.4.22.44, 3.4.22.46, 3.4.22.47, 3.4.22.48, 3.4.22.50, 3.4.22.51, 3.4.22.52, 3.4.22.6, 3.4.22.67, 3.4.22.7, 3.4.22.8, 3.4.23.1, 3.4.23.12, 3.4.23.16, 3.4.23.18, 3.4.23.19, 3.4.23.2, 3.4.23.20, 3.4.23.21, 3.4.23.22, 3.4.23.23, 3.4.23.24, 3.4.23.25, 3.4.23.26, 3.4.23.28, 3.4.23.29, 3.4.23.3, 3.4.23.30, 3.4.23.31, 3.4.23.32, 3.4.23.34, 3.4.23.40, 3.4.23.41, 3.4.23.42, 3.4.23.44, 3.4.23.47, 3.4.23.49, 3.4.23.5, 3.4.24.1, 3.4.24.11, 3.4.24.12, 3.4.24.15, 3.4.24.17, 3.4.24.18, 3.4.24.20, 3.4.24.21, 3.4.24.22, 3.4.24.23, 3.4.24.24, 3.4.24.25, 3.4.24.26, 3.4.24.27, 3.4.24.28, 3.4.24.29, 3.4.24.30, 3.4.24.31, 3.4.24.33, 3.4.24.34, 3.4.24.35, 3.4.24.36, 3.4.24.37, 3.4.24.38, 3.4.24.39, 3.4.24.40, 3.4.24.41, 3.4.24.42, 3.4.24.43, 3.4.24.44, 3.4.24.45, 3.4.24.46, 3.4.24.47, 3.4.24.48, 3.4.24.49, 3.4.24.50, 3.4.24.51, 3.4.24.52, 3.4.24.53, 3.4.24.54, 3.4.24.6, 3.4.24.60, 3.4.24.61, 3.4.24.62, 3.4.24.63, 3.4.24.65, 3.4.24.66, 3.4.24.67, 3.4.24.69, 3.4.24.72, 3.4.24.73, 3.4.24.74, 3.4.24.78, 3.4.24.81, 3.4.24.83, 3.4.24.85, 3.4.25.1, 5.3.4.1
   protein polypeptide chain ⇌ a peptide  (intracellular)
   Genes: MetaCyc_GHTA_574_MONOMER or MetaCyc_GHTA_2218_MONOMER or MetaCyc_GHTA_942_MONOMER or MetaCyc_GHTA_3059_MONOMER or MetaCyc_GHTA_1195_MONOMER

587. MNXR61748_i, EC 3.4.11.7
   a peptide + L-glutamate ⇌ a L-glutamyl peptide + H2O  (intracellular)
   Genes: MetaCyc_GHTA_2548_MONOMER

588. MNXR61856_i, EC 3.4.19.1
   2 H(+) + an N-acylated amino acid + a peptide ⇌ an N-acylated peptide + H2O  (intracellular)
   Genes: MetaCyc_GHTA_2807_MONOMER

589. MNXR61806_i, EC 3.4.24.32, 3.5.1.28
   H2O + peptidoglycan ⇌ N-acetylmuramate + a peptide  (intracellular)
   Genes: MetaCyc_GHTA_1324_MONOMER or MetaCyc_GHTA_2081_MONOMER or MetaCyc_GHTA_2306_MONOMER or MetaCyc_GHTA_3911_MONOMER

590. MNXR61747_i, EC 3.4.11.5
   L-proline + a peptide ⇌ a L-prolyl peptide + H2O  (intracellular)
   Genes: MetaCyc_GHTA_3871_MONOMER

591. MNXR61767_i, EC 3.4.19.3, 3.4.19.6
   H2O + a 5-oxoprolyl-peptide ⇌ a peptide + 5-oxo-L-prolinate  (intracellular)
   Genes: MetaCyc_GHTA_4039_MONOMER

592. MNXR61786_i, EC 3.4.21.89
   H2O + a peptide with a leader sequence ⇌ a leader sequence + a peptide  (intracellular)
   Genes: MetaCyc_GHTA_600_MONOMER or MetaCyc_GHTA_2127_MONOMER or MetaCyc_GHTA_2503_MONOMER

593. MNXR61739_i, EC 3.4.11.1, 3.4.11.14, 3.4.11.16, 3.4.11.9, 3.4.16.5, 3.4.17.1, 3.4.17.18, 3.4.17.19
   H2O + a peptide ⇌ an L-amino acid + a peptide  (intracellular)
   Genes: MetaCyc_GHTA_1019_MONOMER or MetaCyc_GHTA_2110_MONOMER or MetaCyc_GHTA_2790_MONOMER

594. MNXR61746_i, EC 3.4.11.4
   H2O + tripeptide ⇌ an L-amino acid + dipeptide  (intracellular)
   Genes: MetaCyc_GHTA_3498_MONOMER

595. MNXR63863_i, EC 3.4.21.-
   a peptide ⇌ a cleaved lipoprotein signal peptide + H2O  (intracellular)
   Genes: MetaCyc_GHTA_2503_MONOMER

596. MNXR61799_i, EC 3.4.23.36
   a prolipoprotein + H2O ⇌ a cleaved lipoprotein signal peptide + lipoprotein  (intracellular)
   Genes: MetaCyc_GHTA_1125_MONOMER

597. MNXR55516_i, EC 1.1.5.3, 1.1.99.5
   Ubiquinone-8 + sn-glycerol 3-phosphate(2-) ⇌ ubiquinol-8 + glycerone phosphate  (intracellular)
   Genes: MetaCyc_GHTA_472_MONOMER

598. MNXR63856_i
   sn-glycerol 1-phosphate(2-) + a diacylglycerol prolipoprotein ⇌ a prolipoprotein + sn-glycerol 3-phosphate(2-)  (intracellular)
   Genes: MetaCyc_GHTA_3097_MONOMER

599. RXN-13805
   hexadecanedioyl-CoA: C37H60N7O19P3S + sn-glycerol 3-phosphate(2-) ⇌ CoA + 1-C16:0-DCA-2-LPA: C19H35O9P  (intracellular)
   Genes: MetaCyc_GHTA_1169_MONOMER or MetaCyc_GHTA_1433_MONOMER

600. MNXR63889_i
   H(+) + ADP + 3-(3-sn-phosphatidyl)-sn-glycerol 1-phosphate ⇌ ATP + sn-glycerol 3-phosphate(2-)  (intracellular)
   Genes: MetaCyc_GHTA_185_MONOMER

601. MNXR61487_i, EC 2.1.1.63
   a DNA containing 6-O-methylguanine + peptidyl-cysteine ⇌ DNA (without 6-O-methylguanine) + a protein-S-methyl-L-cysteine  (intracellular)
   Genes: MetaCyc_GHTA_925_MONOMER or MetaCyc_GHTA_3717_MONOMER

602. MNXR21331_i, EC 1.1.1.35
   H(+) + NADH(2-) + 4-hydroxybenzoyl-acetyl-CoA ⇌ 3-(4-hydroxyphenyl)-3-hydroxy-propionyl-CoA + NAD(+)  (intracellular)
   Genes: MetaCyc_GHTA_324_MONOMER or MetaCyc_GHTA_970_MONOMER or MetaCyc_GHTA_2078_MONOMER or MetaCyc_GHTA_2887_MONOMER

603. MNXR21330_i, EC 4.2.1.17
   H2O + 4-coumaroyl-CoA ⇌ 3-(4-hydroxyphenyl)-3-hydroxy-propionyl-CoA  (intracellular)
   Genes: MetaCyc_GHTA_587_MONOMER or MetaCyc_GHTA_2887_MONOMER or MetaCyc_GHTA_534_MONOMER or MetaCyc_GHTA_1449_MONOMER or MetaCyc_GHTA_2409_MONOMER

604. RXN66-479
   phytenal: C20H38O + NAD(+) + H2O ⇌ phytenate: C20H37O2 + NADH(2-) + 2 H(+)  (intracellular)

605. MNXR37190_i, EC 1.1.1.17
   H(+) + NADH(2-) + beta-D-fructofuranose 6-phosphate(2-) ⇌ NAD(+) + D-mannitol 1-phosphate  (intracellular)
   Genes: MetaCyc_GHTA_4185_MONOMER

606. MNXR62629_i, EC 1.1.1.35
   H(+) + NADH(2-) + 3-oxohexanoyl-CoA ⇌ (S)-3-hydroxyhexanoyl-CoA + NAD(+)  (intracellular)
   Genes: MetaCyc_GHTA_2887_MONOMER

607. MNXR4977_i, EC 1.1.1.58
   H(+) + NADH(2-) + D-tagaturonate ⇌ D-altronate + NAD(+)  (intracellular)
   Genes: MetaCyc_GHTA_787_MONOMER

608. MNXR62610_i, EC 1.1.1.35
   H(+) + NADH(2-) + 3-oxodecanoyl-CoA ⇌ (S)-3-hydroxydecanoyl-CoA + NAD(+)  (intracellular)
   Genes: MetaCyc_GHTA_2887_MONOMER

609. MNXR23948_i, EC 1.3.1.9
   H(+) + NADH(2-) + a crotonyl-[acp] ⇌ a butyryl-[acp] + NAD(+)  (intracellular)
   Genes: MetaCyc_GHTA_721_MONOMER

610. 3-methyl-2-oxobutanoate:NAD+ oxidoreductase (CoA-mehtylpropanoylating), EC 1.2.1.25
   CoA + 3-methyl-2-oxobutanoate + NAD(+) ⇌ NADH(2-) + CO(2) + isobutyryl-CoA  (intracellular)
   Genes: MetaCyc_GHTA_2066_MONOMER

611. MNXR62388_i, EC 2.3.1.180
   a 3-oxo-glutaryl-[acp] methyl ester + CoA + CO(2) ⇌ a malonyl-[acp] + malonyl-CoA methyl ester  (intracellular)
   Genes: MetaCyc_GHTA_564_MONOMER or MetaCyc_GHTA_681_MONOMER

612. MNXR64018_i, EC 2.3.1.41
   a cis-delta19-C38:1-[acp] + a malonyl-[acp] ⇌ a cis-delta21-3-oxo-C40:1-[acp] + CO(2) + holo-[acyl-carrier protein]  (intracellular)

613. MNXR63775_i, EC 3.1.2.14
   H2O + a stearoyl-[acp] ⇌ H(+) + stearate + holo-[acyl-carrier protein]  (intracellular)

614. MNXR37931_i
   a cis-Δ3-decenoyl-[acp] + a malonyl-[acp] ⇌ a 3-oxo-cis-Δ5-dodecenoyl-[acp] + CO(2) + holo-[acyl-carrier protein]  (intracellular)
   Genes: MetaCyc_GHTA_191_MONOMER

615. MNXR37790_i
   a 3-oxo-petroslinoyl-[acp] + CO(2) + holo-[acyl-carrier protein] ⇌ a Δ4-hexadecenoyl-[acp] + a malonyl-[acp]  (intracellular)

616. MNXR24531_i, EC 2.3.1.41
   CoA + CO(2) + a 3-oxo-behenoyl-[acp] ⇌ icosanoyl-CoA(4-) + a malonyl-[acp]  (intracellular)
   Genes: MetaCyc_GHTA_191_MONOMER or MetaCyc_GHTA_192_MONOMER

617. MNXR24112_i, EC 1.2.4.1
   H(+) + pyruvate + a [pyruvate dehydrogenase E2 protein] N6-lipoyl-L-lysine ⇌ CO(2) + a [pyruvate dehydrogenase E2 protein] N6-S-acetyldihydrolipoyl-L-lysine  (intracellular)
   Genes: MetaCyc_GHTA_1034_MONOMER

618. MNXR62612_i
   Thiamine diphosphate + a [pyruvate dehydrogenase E2 protein] N6-S-acetyldihydrolipoyl-L-lysine ⇌ a [pyruvate dehydrogenase E2 protein] N6-lipoyl-L-lysine + 2-Hydroxyethyl-ThPP  (intracellular)
   Genes: MetaCyc_GHTA_1034_MONOMER

619. 2-Acetolactate pyruvate-lyase (carboxylating), EC 2.2.1.6
   pyruvate + 2-Hydroxyethyl-ThPP ⇌ H(+) + 2-acetyllactate + Thiamine diphosphate  (intracellular)
   Genes: BATR1942_11920 or BATR1942_11925 or BATR1942_15910

620. MNXR57101_i, EC 2.7.6.2
   H(+) + AMP + Thiamine diphosphate ⇌ ATP + thiamine(1+)  (intracellular)
   Genes: MetaCyc_GHTA_1160_MONOMER

621. MNXR5047_i, EC 3.1.3.2
   H2O + thiamine(1+) monophosphate(2-) ⇌ thiamine(1+) + phosphate  (intracellular)

622. MNXR61463_i, EC 1.2.4.4
   H(+) + 3-methyl-2-oxobutanoate + an [apo BCAA dehydrogenase E2 protein] N6-lipoyl-L-lysine ⇌ an [apo BCAA dehydrogenase E2 protein] N6-S-[2-methylpropanoyl]dihydrolipoyl-L-lysine + CO(2)  (intracellular)

623. MNXR19382_i, EC 2.3.1.168
   isobutyryl-CoA + an [apo BCAA dehydrogenase E2 protein] N6-dihydrolipoyl-L-lysine ⇌ an [apo BCAA dehydrogenase E2 protein] N6-S-[2-methylpropanoyl]dihydrolipoyl-L-lysine + CoA  (intracellular)

624. MNXR22552_i, EC 1.1.1.-
   NADH(2-) + CO(2) + D-ribulose 5-phosphate(2-) ⇌ 6-phosphonatooxy-D-gluconate + NAD(+)  (intracellular)

625. MNXR23954_i, EC 1.3.1.9
   H(+) + NADH(2-) + a trans hexadecenoyl-[acp] ⇌ a palmitoyl-[acp] + NAD(+)  (intracellular)
   Genes: MetaCyc_GHTA_721_MONOMER

626. MNXR37188_i, EC 1.1.1.57
   H(+) + NADH(2-) + keto-D-fructuronate ⇌ D-mannonate + NAD(+)  (intracellular)
   Genes: MetaCyc_GHTA_787_MONOMER

627. MNXR23950_i, EC 1.3.1.9
   H(+) + NADH(2-) + a trans oct-2-enoyl-[acp] ⇌ an octanoyl-[acp] + NAD(+)  (intracellular)
   Genes: MetaCyc_GHTA_721_MONOMER

628. MNXR62389_i, EC 2.1.1.197
   S-adenosyl-L-homocysteine + malonyl-CoA methyl ester ⇌ S-adenosyl-L-methionine + malonyl-CoA  (intracellular)

629. MNXR62492_i, EC 2.1.1.200
   H(+) + a 2-O-methylcytidine32 in tRNA + S-adenosyl-L-homocysteine ⇌ S-adenosyl-L-methionine + a cytidine 32 in tRNA  (intracellular)
   Genes: MetaCyc_GHTA_381_MONOMER

630. MNXR62493_i, EC 2.1.1.200
   H(+) + a 2-O-methyluridine32 in tRNA + S-adenosyl-L-homocysteine ⇌ a uridine32 in tRNA + S-adenosyl-L-methionine  (intracellular)
   Genes: MetaCyc_GHTA_381_MONOMER

631. MNXR57541_i, EC 2.1.1.221
   H(+) + S-adenosyl-L-homocysteine + N1-methylguanine9 in tRNA ⇌ guanine9 in tRNA + S-adenosyl-L-methionine  (intracellular)
   Genes: MetaCyc_GHTA_1182_MONOMER

632. MNXR57540_i, EC 2.1.1.228
   H(+) + S-adenosyl-L-homocysteine + N1-methylguanine37 in tRNA ⇌ guanine37 in tRNA + S-adenosyl-L-methionine  (intracellular)
   Genes: MetaCyc_GHTA_1182_MONOMER

633. MNXR57542_i, EC 2.1.1.217
   H(+) + S-adenosyl-L-methionine + adenine22 in tRNA ⇌ S-adenosyl-L-homocysteine + N1-methyladenine22 in tRNA  (intracellular)
   Genes: MetaCyc_GHTA_2182_MONOMER

634. MNXR62024_i, EC 1.3.8.-
   H(+) + isobutyryl-CoA + FAD ⇌ H(+) + FADH2 + methylacrylyl-CoA  (intracellular)
   Genes: MetaCyc_GHTA_1454_MONOMER

635. MNXR62029_i, EC 4.2.1.17
   H2O + methylacrylyl-CoA ⇌ 3-hydroxy-2-methylpropanoyl-CoA(4-)  (intracellular)
   Genes: MetaCyc_GHTA_587_MONOMER or MetaCyc_GHTA_2887_MONOMER or MetaCyc_GHTA_534_MONOMER or MetaCyc_GHTA_1449_MONOMER or MetaCyc_GHTA_2409_MONOMER

636. 3-Hydroxy-2-methylpropanoyl-CoA hydrolase, EC 3.1.2.4
   H(+) + CoA + 3-hydroxy-2-isobutyrate ⇌ 3-hydroxy-2-methylpropanoyl-CoA(4-) + H2O  (intracellular)

637. MNXR62674_i, EC 1.8.4.9
   3 H(+) + selenous acid + AMP + glutathione disulfide(2-) ⇌ 2 H(+) + adenosine 5'-phosphoselenate + 2 glutathione  (intracellular)

638. MNXR22557_i
   pyruvate + hydroxylamine ⇌ H2O + pyruvate oxime  (intracellular)

639. MNXR62049_i, EC 1.9.6.1
   nitrite + ferricytochrome ⇌ nitrate + ferrocytochrome  (intracellular)
   Genes: MetaCyc_GHTA_3334_MONOMER or MetaCyc_GHTA_3335_MONOMER or MetaCyc_GHTA_3336_MONOMER or MetaCyc_GHTA_3337_MONOMER

640. MNXR22956_i, EC 4.2.1.17
   a cis-2-enoyl-CoA + H2O ⇌ a (3R)-3-hydroxyacyl-CoA  (intracellular)
   Genes: MetaCyc_GHTA_587_MONOMER or MetaCyc_GHTA_2887_MONOMER or MetaCyc_GHTA_534_MONOMER or MetaCyc_GHTA_1449_MONOMER or MetaCyc_GHTA_2409_MONOMER

641. MNXR20332_i, EC 5.3.3.8
   a cis-3-enoyl-CoA ⇌ a trans-2-enoyl-CoA  (intracellular)

642. MNXR61623_i, EC 2.8.3.9
   acetoacetate + butanoyl-CoA ⇌ butyrate + acetoacetyl-CoA  (intracellular)
   Genes: MetaCyc_GHTA_1718_MONOMER or MetaCyc_GHTA_3517_MONOMER

643. MNXR24028_i, EC 1.20.4.1
   H2O + arsenite(1-) + an oxidized glutaredoxin ⇌ a reduced glutaredoxin + arsenate(2-)  (intracellular)
   Genes: MetaCyc_GHTA_50_MONOMER

644. MNXR37677_i, EC 2.4.2.1
   purine ribonucleoside + arsenate(2-) ⇌ ribose-1-arsenate + purine nucleobase  (intracellular)
   Genes: MetaCyc_GHTA_2008_MONOMER or MetaCyc_GHTA_1703_MONOMER

645. RXN-14029
   a purine 2'-deoxyribonucleoside: + phosphate ⇌ purine nucleobase + 2-deoxy-alpha-D-ribose 1-phosphate(2-)  (intracellular)
   Genes: MetaCyc_GHTA_2008_MONOMER or MetaCyc_GHTA_1703_MONOMER

646. MNXR37237_i, EC 2.4.2.1
   purine ribonucleoside + phosphate ⇌ alpha-D-ribose 1-phosphate(2-) + purine nucleobase  (intracellular)
   Genes: MetaCyc_GHTA_2008_MONOMER or MetaCyc_GHTA_1703_MONOMER

647. MNXR62083_i, EC 2.4.2.2
   H(+) + pyrimidine nucleoside + phosphate ⇌ alpha-D-ribose 1-phosphate(2-) + pyrimidine nucleobase  (intracellular)
   Genes: MetaCyc_GHTA_3563_MONOMER

648. MNXR22505_i, EC 4.3.2.1
   L-canavanine + fumarate(2-) ⇌ canavaninosuccinate  (intracellular)
   Genes: MetaCyc_GHTA_2493_MONOMER

649. MNXR19855_i, EC 3.4.17.13
   D-alanine zwitterion + N-Acetyl-D-glucosaminyl-N-acetylmuramoyl-L-Ala-D-glutamyl-6-carboxy-L-lysine ⇌ N-Acetyl-D-glucosaminyl-N-acetylmuramoyl-L-Ala-D-glutamyl-6-carboxy-L-lysyl-D-alanine + H2O  (intracellular)
   Genes: MetaCyc_GHTA_855_MONOMER

650. MNXR26737_i, EC 3.4.17.13
   H2O + L-alanyl-gamma-D-glutamyl-meso-diaminopimelate-D-alanine ⇌ L-alanyl-gamma-D-glutamyl-meso-diaminopimelate + D-alanine zwitterion  (intracellular)
   Genes: MetaCyc_GHTA_855_MONOMER

651. UDP-N-acetylmuramoyl-L-alanyl-D-glutamyl-6-carboxy-L-lysyl-D-alanyl-D-alanine carboxypeptidase, EC 3.4.17.8
   D-alanine zwitterion + UDP-N-acetylmuramoyl-L-alanyl-D-glutamyl-meso-2,6-diaminoheptanedioate-D-alanine(4-) ⇌ UDP-N-acetylmuramoyl-L-alanyl-D-glutamyl-6-carboxy-L-lysyl-D-alanyl-D-alanine + H2O  (intracellular)
   Genes: MetaCyc_GHTA_1463_MONOMER or MetaCyc_GHTA_1896_MONOMER or MetaCyc_GHTA_2007_MONOMER or MetaCyc_GHTA_3756_MONOMER

652. MNXR62269_i, EC 2.7.8.-
   UDP-N-acetylmuramoyl-L-alanyl-D-glutamyl-6-carboxy-L-lysyl-D-alanyl-D-alanine + trans,octacis-decaprenyl phosphate ⇌ N-acetylmuramoyl-pentapeptide-diphospho-decaprenol + UMP(2-)  (intracellular)
   Genes: MetaCyc_GHTA_1099_MONOMER

653. MNXR62270_i, EC 2.4.1.227
   H(+) + N-acetylglucosamine--N-acetylmuramyl-(pentapeptide) pyrophosphoryl-decaprenol + UDP ⇌ N-acetylmuramoyl-pentapeptide-diphospho-decaprenol + UDP-N-acetyl-alpha-D-glucosamine(2-)  (intracellular)
   Genes: MetaCyc_GHTA_1102_MONOMER

654. MNXR62354_i, EC 2.4.1.227
   H(+) + N-acetylmuramoyl-L-alanyl-D-glutamyl-L-lysyl-D-alanine-diphosphoundecaprenyl-N-acetylglucosamine + UDP ⇌ N-acetylmuramoyl-L-alanyl-γ-D-glutamyl-L-lysyl- D-alanyl-diphosphoundecaprenol + UDP-N-acetyl-alpha-D-glucosamine(2-)  (intracellular)
   Genes: MetaCyc_GHTA_1102_MONOMER

655. MNXR37391_i, EC 2.7.8.13
   ditrans,octacis-undecaprenyl phosphate + UDP-N-acetylmuramoyl-L-alanyl-γ-D-glutamyl-L-lysyl-D-alanine ⇌ N-acetylmuramoyl-L-alanyl-γ-D-glutamyl-L-lysyl- D-alanyl-diphosphoundecaprenol + UMP(2-)  (intracellular)
   Genes: MetaCyc_GHTA_1099_MONOMER

656. RXN-14025
   UMP(2-) + H2O ⇌ uridine + phosphate  (intracellular)

657. MNXR36198_i, EC 2.7.8.13
   UDP-N-acetylmuramoyl-L-alanyl-gamma-D-glutamyl-L-lysyl-D-alanyl-D-alanine(3-) + ditrans,octacis-undecaprenyl phosphate ⇌ undecaprenyldiphosphonato-N-acetylmuramoyl-L-alanyl-D-gamma-glutamyl-L-lysyl-D-alanyl-D-alanine + UMP(2-)  (intracellular)
   Genes: MetaCyc_GHTA_1099_MONOMER

658. UDP-N-acetyl-D-glucosamine:undecaprenyl-phosphate N-acetyl-D-glucosamine phosphotransferase, EC 2.7.8.33
   UDP-N-acetyl-alpha-D-glucosamine(2-) + ditrans,octacis-undecaprenyl phosphate ⇌ N-acetyl-D-glucosaminyldiphospho-ditrans,octacis-undecaprenol + UMP(2-)  (intracellular)
   Genes: MetaCyc_GHTA_3149_MONOMER

659. UDP-N-acetyl-D-mannosamine:N-acetyl-beta-D-glucosaminyldiphosphoundecaprenol beta-1,4-N-acetylmannosaminyltransferase, EC 2.4.1.187
   H(+) + UDP + N-acetyl-beta-D-mannosaminyl-(1->4)-N-acetyl-D-glucosaminyl undecaprenyl diphosphate ⇌ N-acetyl-D-glucosaminyldiphospho-ditrans,octacis-undecaprenol + UDP-N-acetyl-alpha-D-mannosamine  (intracellular)
   Genes: MetaCyc_GHTA_3987_MONOMER or MetaCyc_GHTA_3988_MONOMER

660. MNXR62348_i, EC 3.4.16.4
   a peptidoglycan dimer (meso-diaminopimelate containing) + 2 H2O ⇌ a peptidoglycan with D,D cross-links (meso-diaminopimelate containing) + 2 D-alanine zwitterion + Undecaprenyl diphosphate  (intracellular)
   Genes: MetaCyc_GHTA_1463_MONOMER or MetaCyc_GHTA_1896_MONOMER or MetaCyc_GHTA_2007_MONOMER or MetaCyc_GHTA_3756_MONOMER